Vancomycin resistance - Campylobacter fetus subsp. venerealis cfvi03/293
KEGG pathway cfv01502
Organism: Campylobacter fetus subsp. venerealis cfvi03/293 (Prokaryotes > Bacteria > Campylobacterota > Campylobacter)
The steps and any description are KEGG's general ones. This genome's genes are matched to them by orthology.
Class: Human Diseases > Drug resistance: antimicrobial

Vancomycin (VCM) is a glycopeptide antibiotic agent that inhibits the synthesis of peptidolgycan in the production of bacterial cell walls. It is active in most Gram-positive bacteria and acts by binding to the D-Ala-D-Ala C-terminus of pentapeptide, thus blocking the addition of subunits to the peptidoglycan backbone. The resistance to VCM was first described among enterococci in the late 1980s in Europe. Subsequently, vancomycin-resistant enteococci (VRE) have been observed in many countries. The genes encoding resistance are carried on plasmids that can tranfer themselves from cell to cell and on tranponsons that can jump from plamids to the chromosome. Up to now, at least six resistance operon types are characterized, namely VanA, VanB, VanC, VanD, VanE and VanG. The VanA and VanB operons are detected on plasmids or in the chromosome, whereas the rest are found in the chromosome. In addition, Streptomyces, which is non-pathogenic, non-glycopeptide-producing actinomycete, also shows high-level resistance to VCM. In Streptomyces, novel genes (vanK and vanJ) are characterized with no counterparts found in the resistance clusters of pathogenic bacteria. The expression of vancomycin resistance pathway is induced by the VanS-VanR two component system, and D-Ala-D-Lac or D-Ala-D-Ser dipsipeptides are formed in place of D-Ala-D-Ala dipeptide. Thus, VCM cannot bind to pentadepsipeptide[D-Lac] or pentadepsipeptide[D-Ser]. The D-Ala-D-Lac variation shows high levels of resistance to VCM, especially in VanA type, wheras the D-Ala-D-Ser variation shows low levels of resistance. The modified pepidoglycan can interact with cross-linking enzymes (PBPs), thus cell wall is successfully formed.

Genes
mraY (CFVI03293_1398): phospho-N-acetylmuramoyl-pentapeptide transferase [K01000; EC 2.7.8.13]
alr (CFVI03293_1611): alanine racemase [K01775; EC 5.1.1.1]
ddlA (CFVI03293_0941): D-alanine--D-alanine ligase [K01921; EC 6.3.2.4]
murF (CFVI03293_0938): D-alanyl-D-alanine-adding enzyme [K01929; EC 6.3.2.10]
murG (CFVI03293_0904): N-acetylglucosaminyl transferase [K02563; EC 2.4.1.227]
